One subsystem of Mycobacterium_tuberculosis_H37Rv_SEED_model (yw595/SEED), a genome-scale metabolic model of Mycobacterium tuberculosis H37Rv: 25 reactions and 9 genes.

1. Tetradecanoyl-[acyl-carrier protein]:malonyl-CoA, EC 1.3.1.9
   NADH + H+ + (2E)-Tetradecenoyl-[acp] => NAD + Myristoyl-ACP  (cytosol)
   Genes: peg.1486

2. Tetradecanoyl-[acyl-carrier protein]:malonyl-[acyl-carrier-protein], EC 2.3.1.41
   H+ + Myristoyl-ACP + Malonyl-acyl-carrierprotein- => CO2 + 3-oxohexadecanoyl-acp + ACP  (cytosol)
   Genes: peg.2247 and peg.2248

3. (3R)-3-Hydroxypalmitoyl-[acyl-carrier-protein]:NADP+ oxidoreductase, EC 1.1.1.100
   NADP + R-3-hydroxypalmitoyl-acyl-carrierprotein- <=> NADPH + H+ + 3-oxohexadecanoyl-acp  (cytosol)
   Genes: (peg.1485) or (peg.242)

4. CoA:apo-[acyl-carrier-protein] pantetheinephosphotransferase, EC 2.7.8.-, 2.7.8.7
   CoA + apo-ACP <=> Adenosine 3-5-bisphosphate + ACP  (cytosol)
   Genes: peg.2525

5. malonyl-ACP:[acyl-carrier-protein] transferase, EC 2.3.1.39
   Malonyl-CoA + ACP <=> CoA + Malonyl-acyl-carrierprotein-  (cytosol)
   Genes: peg.2384

6. Acyl-[acyl-carrier-protein]:malonyl-[acyl-carrier-protein], EC 2.3.1.41
   H+ + Malonyl-acyl-carrierprotein- + Acetyl-ACP => CO2 + Acetoacetyl-ACP + ACP  (cytosol)
   Genes: peg.2247 and peg.2248

7. (3R)-3-Hydroxybutanoyl-[acyl-carrier protein]:NADP+ oxidoreductase, EC 1.1.1.100
   NADP + (R)-3-Hydroxybutanoyl-[acyl-carrier protein] <=> NADPH + H+ + Acetoacetyl-ACP  (cytosol)
   Genes: (peg.1485) or (peg.242)

8. Decanoyl-[acyl-carrier protein]:malonyl-[acyl-carrier-protein], EC 2.3.1.41
   H+ + Decanoyl-ACP + Malonyl-acyl-carrierprotein- => CO2 + 3-oxododecanoyl-acp + ACP  (cytosol)
   Genes: peg.2247 and peg.2248

9. (3R)-3-Hydroxydodecanoyl-[acyl-carrier-protein]:NADP+ oxidoreductase, EC 1.1.1.100
   NADP + D-3-Hydroxydodecanoyl-[acp] <=> NADPH + H+ + 3-oxododecanoyl-acp  (cytosol)
   Genes: (peg.1485) or (peg.242)

10. butyryl-[acyl-carrier protein]:malonyl-[acyl-carrier-protein], EC 2.3.1.41
   H+ + Butyryl-ACP + Malonyl-acyl-carrierprotein- => CO2 + 3-Oxohexanoyl-[acp] + ACP  (cytosol)
   Genes: peg.2247 and peg.2248

11. (3R)-3-Hydroxyhexanoyl-[acyl-carrier-protein]:NADP+ oxidoreductase, EC 1.1.1.100
   NADP + D-3-Hydroxyhexanoyl-[acp] <=> NADPH + H+ + 3-Oxohexanoyl-[acp]  (cytosol)
   Genes: (peg.1485) or (peg.242)

12. hexanoyl-[acyl-carrier protein]:malonyl-[acyl-carrier-protein], EC 2.3.1.41
   H+ + Hexanoyl-ACP + Malonyl-acyl-carrierprotein- => CO2 + 3-oxooctanoyl-acp + ACP  (cytosol)
   Genes: peg.2247 and peg.2248

13. (3R)-3-Hydroxyoctanoyl-[acyl-carrier-protein]:NADP+ oxidoreductase, EC 1.1.1.100
   NADP + (R)-3-Hydroxyoctanoyl-[acyl-carrier protein] <=> NADPH + H+ + 3-oxooctanoyl-acp  (cytosol)
   Genes: (peg.1485) or (peg.242)

14. dodecanoyl-[acyl-carrier-protein]:malonyl-[acyl-carrier-protein], EC 2.3.1.41
   H+ + Dodecanoyl-ACP + Malonyl-acyl-carrierprotein- => CO2 + 3-oxotetradecanoyl-acp + ACP  (cytosol)
   Genes: peg.2247 and peg.2248

15. (3R)-3-Hydroxytetradecanoyl-[acyl-carrier-protein]:NADP+, EC 1.1.1.100
   NADP + HMA <=> NADPH + H+ + 3-oxotetradecanoyl-acp  (cytosol)
   Genes: (peg.1485) or (peg.242)

16. Octanoyl-[acyl-carrier protein]:malonyl-[acyl-carrier-protein], EC 2.3.1.41
   H+ + Octanoyl-ACP + Malonyl-acyl-carrierprotein- => CO2 + 3-oxodecanoyl-acp + ACP  (cytosol)
   Genes: peg.2247 and peg.2248

17. (3R)-3-Hydroxydecanoyl-[acyl-carrier-protein]:NADP+ oxidoreductase, EC 1.1.1.100
   NADP + (R)-3-Hydroxydecanoyl-[acyl-carrier protein] <=> NADPH + H+ + 3-oxodecanoyl-acp  (cytosol)
   Genes: (peg.1485) or (peg.242)

18. Hexadecanoyl-[acyl-carrier protein]:malonyl-CoA, EC 1.3.1.9
   NADH + H+ + (2E)-Hexadecenoyl-[acp] => NAD + hexadecanoyl-acp  (cytosol)
   Genes: peg.1486

19. Decanoyl-[acyl-carrier protein]:malonyl-CoA, EC 1.3.1.9
   NADH + H+ + (2E)-Decenoyl-[acp] => NAD + Decanoyl-ACP  (cytosol)
   Genes: peg.1486

20. Hexanoyl-[acyl-carrier protein]:malonyl-CoA, EC 1.3.1.9
   NADH + H+ + (2E)-Hexenoyl-[acp] => NAD + Hexanoyl-ACP  (cytosol)
   Genes: peg.1486

21. Dodecanoyl-[acyl-carrier protein]:malonyl-CoA, EC 1.3.1.9
   NADH + H+ + (2E)-Dodecenoyl-[acp] => NAD + Dodecanoyl-ACP  (cytosol)
   Genes: peg.1486

22. Butyryl-[acyl-carrier protein]:malonyl-CoA, EC 1.3.1.9
   NADH + H+ + But-2-enoyl-[acyl-carrier protein] => NAD + Butyryl-ACP  (cytosol)
   Genes: peg.1486

23. Octanoyl-[acyl-carrier protein]:malonyl-CoA, EC 1.3.1.9
   NADH + H+ + (2E)-Octenoyl-[acp] => NAD + Octanoyl-ACP  (cytosol)
   Genes: peg.1486

24. Acetyl-CoA:carbon-dioxide ligase (ADP-forming), EC 6.4.1.2
   Acetyl-CoA + Carboxybiotin-carboxyl-carrier protein <=> Malonyl-CoA + Holo-[carboxylase]  (cytosol)
   Genes: peg.905

25. biotin-carboxyl-carrier-protein:carbon-dioxide ligase (ADP-forming), EC 6.3.4.14
   ATP + H2CO3 + Holo-[carboxylase] <=> ADP + Phosphate + H+ + Carboxybiotin-carboxyl-carrier protein  (cytosol)
   Genes: peg.3288

Subsystem: Fatty Acid Biosynthesis FASII